100886.328 (emmamglass/ProbioticsAndWomensHealth): Cysteine and methionine metabolism
Organism: Catenibacterium mitsuokai
24 reactions and 34 genes.
The model file names no subsystems; reactions are grouped by the subsystem or pathway that their identifiers have in BiGG, VMH, KEGG or MetaCyc, so a group may be only a fragment of its pathway.
Identifiers like metb:AW729_04715 are KEGG genes, often of other species, which seem to stand in for this genome's matching genes.

reaction | equation | compartment | EC | gene rule | PMID
Homoserine O-Succinyltransferase | Succinyl-CoA + L-Homoserine -> O-Succinyl-L-homoserine + CoA | cytosol | 2.3.1.46 | metb:AW729_04715 or ebm:SG0102_08360 | -
Acetyl-CoA:L-homoserine O-acetyltransferase | Acetyl-CoA + L-Homoserine -> O-Acetyl-L-homoserine + CoA | cytosol | 2.3.1.31 | metb:AW729_04715 or ebm:SG0102_08360 | -
O-Acetyl-L-Homoserine:Hydrogen Sulfide S-(3-Amino-3-Carboxypropyl)Transferase | H2S + O-Acetyl-L-homoserine -> Acetate + Homocysteine | cytosol | 2.5.1.49, 4.2.99.10 | ebm:SG0102_04010 or sgy:Sgly_0909 | -
5-Methyltetrahydrofolate:L-homocysteine S-methyltransferase | Homocysteine + 5-Methyltetrahydrofolate <-> L-Methionine + Tetrahydrofolate | cytosol | 2.1.1.13 | eel:EUBELI_01383 or daa:AKL17_2636 or ebm:SG0102_03500 | -
2-keto-4-methylthiobutyrate transamination | 4-methylthio 2-oxobutyrate + L-Glutamate <-> L-Methionine + 2-Oxoglutarate | cytosol | 2.6.1.5, 2.6.1.57 | mdv:C5Q96_00430 or erb:A4V01_01510 | -
L-Cysteate:2-oxoglutarate aminotransferase | L-Cysteate + 2-Oxoglutarate <-> 3-Sulfopyruvate + L-Glutamate | cytosol | 2.6.1.1 | nbg:DV706_02390 | -
3-Sulfino-L-Alanine:2-Oxoglutarate Aminotransferase | 3-Sulfinoalanine + 2-Oxoglutarate <-> 3-Sulfinopyruvate + L-Glutamate | cytosol | 2.6.1.1 | nbg:DV706_02390 | -
CGT | L-Glutamate + Mercaptopyruvate <-> 2-Oxoglutarate + L-Cysteine | cytosol | 2.6.1.1, 2.6.1.3 | nbg:DV706_02390 | -
L-Cysteine Hydrogen-Sulfide-Lyase (Deaminating; Pyruvate-Forming) | H2O + L-Cysteine -> NH3 + Pyruvate + H+ + H2S | cytosol | 4.1.99.1, 4.4.1.1, 4.4.1.28 | mfe:Mefer_1194 or erm:EYR00_01700 or bast:BAST_1235 or mvu:Metvu_0638 | -
L-Cystine L-Cysteine-Lyase (Deaminating) | L-Cystine + H2O <-> Thiocysteine + NH3 + Pyruvate | cytosol | 4.4.1.1, 4.4.1.8 | erm:EYR00_01700 or bast:BAST_1235 | -
Cysteine Synthase | H2S + O-Acetyl-L-serine -> Acetate + L-Cysteine | cytosol | 2.5.1.47, 2.5.1.65 | fpra:CG447_06020 | -
Methionine Adenosyltransferase | H2O + ATP + L-Methionine -> Phosphate + PPi + S-Adenosyl-L-methionine + H+ | cytosol | 2.5.1.6 | ebm:SG0102_20490 | -
DNA (cytosine-5-)-methyltransferase | DNA cytosine + S-Adenosyl-L-methionine <-> DNA 5-methylcytosine + S-Adenosyl-homocysteine + H+ | cytosol | 2.1.1.37 | ere:EUBREC_0158 or amij:EQM06_00700 or ank:AnaeK_3948 or aeq:AEQU_2084 or geq:CG018_04605 or ere:EUBREC_0156 | -
S-Adenosyl-L-homocysteine homocysteinylribohydrolase | H2O + S-Adenosyl-homocysteine <-> S-Ribosylhomocysteine + Adenine | cytosol | 3.2.2.9 | ebm:SG0102_14870 | -
5'-methylthioadenosine nucleosidase | H2O + 5-Methylthioadenosine <-> 5-Methylthio-D-ribose + Adenine | cytosol | 3.2.2.16, 3.2.2.9 | ebm:SG0102_14870 | -
S-(5-deoxy-D-ribos-5-yl)-L-homocysteine homocysteine-lyase[(4S)-4,5-dihydroxypentan-2,3-dione-forming] | S-Ribosylhomocysteine -> N-(3-Oxododecanoyl)homoserine lactone + Homocysteine | cytosol | 4.4.1.21 | bhu:bhn_I0025 | -
5-Methyltetrahydropteroyltriglutamate---Homocysteine S-Methyltransferase | Homocysteine + 5-Methyltetrahydropteroyltri-L-glutamate -> L-Methionine + Tetrahydropteroyltri-L-glutamate | cytosol | 2.1.1.14 | coo:CCU_05320 or eel:EUBELI_20097 | -
L-Methionine methanethiol-lyase (deaminating) | H2O + L-Methionine -> MTTL + NH3 + 2-Oxobutyrate | cytosol | 4.4.1.11 | pdu:PDUR_06370 or cbi:CLJ_B0032 | -
L-methionine:oxidized-thioredoxin S-oxidoreductase | H2O + L-Methionine + trdox <-> L-Methionine S-oxide + trdrd | cytosol | 1.8.4.13, 1.8.4.14 | ccb:Clocel_0419 | -
3-Mercaptolactate:NAD+ oxidoreductase | 3-Mercaptolactate + NAD <-> Mercaptopyruvate + NADH + H+ | cytosol | 1.1.1.27 | ciu:G4D55_14700 or fro:AALO17_22140 | -
Serine Acetyltransferase | Acetyl-CoA + L-Serine <-> O-Acetyl-L-serine + CoA | cytosol | 2.3.1.30 | erm:EYR00_04095 | -
D-Cysteine Desulfhydrase | D-Cysteine + H2O -> NH3 + Pyruvate + H+ + H2S | cytosol | 4.4.1.15 | erm:EYR00_00250 | -
L-Serine hydro-lyase (deaminating) | L-Serine <-> Dehydroalanine + H2O | cytosol | 4.3.1.17 | ebm:SG0102_10550 | -
Beta-cystathionase | (2R)-2-azaniumyl-4-{[(2R)-2-azaniumyl-2-carboxylatoethyl]sulfanyl}butanoate + H2O -> NH3 + Pyruvate + Homocysteine | cytosol | 4.4.1.8 | erm:EYR00_01700 or bast:BAST_1235 | -

Genes: metb:AW729_04715, ebm:SG0102_08360, mdv:C5Q96_00430, erb:A4V01_01510, ebm:SG0102_20490, eel:EUBELI_01383, daa:AKL17_2636, ebm:SG0102_03500, ere:EUBREC_0158, amij:EQM06_00700, ank:AnaeK_3948, aeq:AEQU_2084, geq:CG018_04605, ere:EUBREC_0156, pdu:PDUR_06370, cbi:CLJ_B0032, mfe:Mefer_1194, erm:EYR00_01700, bast:BAST_1235, mvu:Metvu_0638, coo:CCU_05320, eel:EUBELI_20097, ciu:G4D55_14700, fro:AALO17_22140, erm:EYR00_04095, erm:EYR00_00250, ebm:SG0102_10550, nbg:DV706_02390, ebm:SG0102_04010, sgy:Sgly_0909, ccb:Clocel_0419, bhu:bhn_I0025, fpra:CG447_06020, ebm:SG0102_14870